Organism: Homo sapiens
Category: Metabolite Pathway / Metabolic

## Description
A triglyceride (TG, triacylglycerol, TAG, or triacylglyceride) is an ester derived from glycerol and three fatty acids. Triglycerides are the main constituents of body fat in humans and other animals, as well as vegetable fat. They are also present in the blood to enable the bidirectional transference of adipose fat and blood glucose from the liver, and are a major component of human skin oils. (Wikipedia) De novo biosynthesis of triglycerides is also known as the phosphatidic acid pathway, and it is mainly associated with the liver and adipose tissue. All membrane-localized enzymes are coloured dark green in the image. First, dihydroxyacetone phosphate (or glycerone phosphate) from glycolysis is used by the cytosolic enzyme glycerol-3-phosphate dehydrogenase [NAD(+)] to synthesize sn-glycerol 3-phosphate. Second, the mitochondrial outer membrane enzyme glycerol-3-phosphate acyltransferase esterifies an acyl-group to the sn-1 position of sn-glycerol 3-phosphate to form 1-acyl-sn-glycerol 3-phosphate (lysophosphatidic acid or LPA). The next three steps are localized to the endoplasmic reticulum membrane. The enzyme 1-acyl-sn-glycerol-3-phosphate acyltransferase converts LPA into phosphatidic acid (1,2-diacyl-sn-glycerol 3-phosphate) by esterifying an acyl-group to the sn-2 position of the glycerol backbone. Next, magnesium-dependent phosphatidate phosphatase catalyzes the conversion of phosphatidic acid into diacylglycerol. Last, the enzyme diacylglycerol O-acyltransferase synthesizes triacylglycerol from diacylglycerol and a fatty acyl-CoA.

## Reactions and transport
1. NADH + Dihydroxyacetone phosphate + Hydrogen Ion => NAD + Glycerol 3-phosphate; catalysed by Glycerol-3-phosphate dehydrogenase [NAD(+)], cytoplasmic (GPD1)
2. Myristoleoyl-CoA + Glycerol 3-phosphate => Coenzyme A + LPA(14:1(9Z)/0:0); catalysed by Glycerol-3-phosphate acyltransferase 1, mitochondrial (GPAM)
3. LPA(14:1(9Z)/0:0) + Stearidonoyl-CoA => Coenzyme A + PA(14:1(9Z)/18:4(6Z,9Z,12Z,15Z)); catalysed by 1-acyl-sn-glycerol-3-phosphate acyltransferase alpha (AGPAT1)
4. Water + PA(14:1(9Z)/18:4(6Z,9Z,12Z,15Z)) => DG(14:1(9Z)/18:4(6Z,9Z,12Z,15Z)/0:0) + Phosphate; catalysed by Phosphatidate phosphatase LPIN1 (LPIN1)
5. DG(14:1(9Z)/18:4(6Z,9Z,12Z,15Z)/0:0) + Stearidonoyl-CoA => Coenzyme A + TG(14:1(9Z)/18:4(6Z,9Z,12Z,15Z)/18:4(6Z,9Z,12Z,15Z)); catalysed by Diacylglycerol O-acyltransferase 1 (DGAT1)

## Linked pathways
Glycolysis via Dihydroxyacetone phosphate

## Proteins
Glycerol-3-phosphate acyltransferase 1, mitochondrial (GPAM, Q9HCL2); Glycerol-3-phosphate dehydrogenase [NAD(+)], cytoplasmic (GPD1, P21695); 1-acyl-sn-glycerol-3-phosphate acyltransferase alpha (AGPAT1, Q99943); Diacylglycerol O-acyltransferase 1 (DGAT1, O75907); Phosphatidate phosphatase LPIN1 (LPIN1, Q14693)

## Metabolites
Coenzyme A; DG(14:1(9Z)/18:4(6Z,9Z,12Z,15Z)/0:0); Dihydroxyacetone phosphate; Glycerol 3-phosphate; Hydrogen Ion; LPA(14:1(9Z)/0:0); Myristoleoyl-CoA; NAD; NADH; PA(14:1(9Z)/18:4(6Z,9Z,12Z,15Z)); Phosphate; Stearidonoyl-CoA; TG(14:1(9Z)/18:4(6Z,9Z,12Z,15Z)/18:4(6Z,9Z,12Z,15Z)); Water

## References
PMID 18238778, PMID 21873652, PMID 16214399, PMID 8944226, PMID 24549054, PMID 7772607, PMID 14702039, PMID 17974005

Pathway: De Novo Triacylglycerol Biosynthesis TG(14:1(9Z)/18:4(6Z,9Z,12Z,15Z)/18:4(6Z,9Z,12Z,15Z)) (SMP0021095, PW021970)